# Pyrimidine metabolism - Buchnera aphidicola Tuc7 (Acyrthosiphon pisum)
KEGG pathway bau00240
Organism: Buchnera aphidicola Tuc7 (Acyrthosiphon pisum) (Prokaryotes > Bacteria > Enterobacteria > Buchnera)
Genes are placed on KEGG's reference pathway by orthology. The organism may not use every step.
Class: Metabolism > Nucleotide metabolism

De novo pyrimidine biosynthesis, glutamine (+ PRPP) => UMP (module M00051, complete in this genome):
1. L-Glutamine => Carbamoyl phosphate. 2 ATP + L-Glutamine + HCO3- + H2O <=> 2 ADP + Orthophosphate + L-Glutamate + Carbamoyl phosphate (R00575, EC 6.3.5.5). Catalysed by carbamoyl-phosphate synthase large subunit: carB (BUAPTUC7_143); carbamoyl-phosphate synthase small subunit: carA (BUAPTUC7_144).
2. Carbamoyl phosphate => N-Carbamoyl-L-aspartate. Carbamoyl phosphate + L-Aspartate <=> Orthophosphate + N-Carbamoyl-L-aspartate (R01397, EC 2.1.3.2). Catalysed by aspartate carbamoyltransferase catalytic subunit: pyrB (BUAPTUC7_363); aspartate carbamoyltransferase regulatory subunit: pyrI (BUAPTUC7_364).
3. N-Carbamoyl-L-aspartate <=> (S)-Dihydroorotate. (S)-Dihydroorotate + H2O <=> N-Carbamoyl-L-aspartate (R01993, EC 3.5.2.3). Catalysed by dihydroorotase: pyrC (BUAPTUC7_329).
4. (S)-Dihydroorotate <=> Orotate. (S)-Dihydroorotate + Quinone <=> Orotate + Hydroquinone (R01868, EC 1.3.5.2). Catalysed by dihydroorotate dehydrogenase: pyrD (BUAPTUC7_356).
5. Orotate + 5-Phospho-alpha-D-ribose 1-diphosphate <=> Orotidine 5'-phosphate. Orotidine 5'-phosphate + Diphosphate <=> Orotate + 5-Phospho-alpha-D-ribose 1-diphosphate (R01870, EC 2.4.2.10). Catalysed by orotate phosphoribosyltransferase: pyrE (BUAPTUC7_553).
6. Orotidine 5'-phosphate => UMP. Orotidine 5'-phosphate <=> UMP + CO2 (R00965, EC 4.1.1.23). Catalysed by orotidine-5'-phosphate decarboxylase: pyrF (BUAPTUC7_267).

Pyrimidine deoxyribonucleotide biosynthesis, UDP => dTTP (module M00938, partly present):
1. UDP => dUDP. dUDP + Thioredoxin disulfide + H2O <=> Thioredoxin + UDP (R02018, EC 1.17.4.1). Catalysed by ribonucleoside-diphosphate reductase alpha chain: nrdA (BUAPTUC7_177); ribonucleoside-diphosphate reductase beta chain: nrdB (BUAPTUC7_176).
2. dUDP <=> dUTP. Reaction R02331. No gene is listed for this step.
3. dUTP => dUMP. dUTP + H2O <=> dUMP + Diphosphate (R02100, EC 3.6.1.23). Catalysed by dUTP diphosphatase: dut (BUAPTUC7_554).
4. dUMP => dTMP. dUMP + 5,10-Methylenetetrahydrofolate <=> Dihydrofolate + dTMP (R02101, EC 2.1.1.45). Catalysed by thymidylate synthase: thyA (BUAPTUC7_434).
5. dTMP => dTDP. ATP + dTMP <=> ADP + dTDP (R02094, EC 2.7.4.9). Catalysed by dTMP kinase: tmk (BUAPTUC7_347).
6. dTDP <=> dTTP. Reaction R02093. No gene is listed for this step.

Pyrimidine ribonucleotide biosynthesis, UMP => UDP/UTP,CDP/CTP (module M00052, partly present):
1. UMP <=> UDP. ATP + UMP <=> ADP + UDP (R00158, EC 2.7.4.22). Catalysed by uridylate kinase: pyrH (BUAPTUC7_230).
2. UDP <=> UTP. Reaction R00156. No gene is listed for this step.
3. UTP => CTP. ATP + UTP + Ammonia <=> ADP + Orthophosphate + CTP (R00571, EC 6.3.4.2). Catalysed by CTP synthase: pyrG (BUAPTUC7_410). Alternatively: ATP + UTP + L-Glutamine + H2O <=> ADP + Orthophosphate + CTP + L-Glutamate (R00573, EC 6.3.4.2). Catalysed by CTP synthase: pyrG.
4. CTP <=> CDP. Reaction R00570. No gene is listed for this step.

Further reactions:
- dUMP => dUDP. ATP + dUMP <=> ADP + dUDP (R02098, EC 2.7.4.9). Catalysed by dTMP kinase: tmk.
- CDP => dCDP. dCDP + Thioredoxin disulfide + H2O <=> Thioredoxin + CDP (R02024, EC 1.17.4.1). Catalysed by ribonucleoside-diphosphate reductase alpha chain: nrdA; ribonucleoside-diphosphate reductase beta chain: nrdB.
- dCTP => dUTP. dCTP + H2O <=> dUTP + Ammonia (R02325, EC 3.5.4.13). Catalysed by dCTP deaminase: dcd (BUAPTUC7_107).

Compounds on the reference map, across all species:
UDP; DNA; RNA; CMP; CTP; L-Glutamine; UTP; Urea; beta-Alanine; UMP; Uracil; CDP; 5-Phospho-alpha-D-ribose 1-diphosphate; Carbamoyl phosphate; Thymine; Thymidine; 3-Oxopropanoate; dCMP; Orotate; Uridine; (S)-Dihydroorotate; dTDP; dTMP; dUMP; Cytosine; Malonate; 5,6-Dihydrouracil; N-Carbamoyl-L-aspartate; dCTP; dTTP; dUTP; Cytidine; Deoxyuridine; 2-Deoxy-D-ribose 1-phosphate; dCDP; Barbiturate; Deoxycytidine; 3',5'-Cyclic CMP; 3-Hydroxypropanoate; Orotidine 5'-phosphate; Pseudouridine 5'-phosphate; (R)-3-Amino-2-methylpropanoate; dUDP; 3'-UMP; Carbamate; Pseudouridine; Methylmalonate; 2',3'-Cyclic CMP; 2',3'-Cyclic UMP; 5-Methylcytosine; 3-Ureidopropionate; 5-Hydroxymethyldeoxycytidylate; 5-Methylbarbiturate; 3'-CMP; P1,P4-Bis(5'-uridyl) tetraphosphate; 2'-Deoxy-5-hydroxymethylcytidine-5'-diphosphate; 2'-Deoxy-5-hydroxymethylcytidine-5'-triphosphate; 3-Oxo-3-ureidopropanoate; (Z)-3-Ureidoacrylate peracid; (Z)-3-Peroxyaminoacrylate; Aminoacrylate; Ureidoacrylate; 3-Oxo-3-ureidoisobutyrate; (R)-5,6-Dihydrothymine; (R)-3-Ureidoisobutyrate; 3',5'-Cyclic UMP

Modules complete in this genome:
- De novo pyrimidine biosynthesis, glutamine (+ PRPP) => UMP (M00051)

Related pathways:
- Pentose phosphate pathway; Arginine biosynthesis; Alanine, aspartate and glutamate metabolism; Valine, leucine and isoleucine degradation
